Pathway: Atrazine degradation - Pseudomonas aeruginosa PAO1
KEGG pathway pae00791
Organism: Pseudomonas aeruginosa PAO1 (Prokaryotes > Bacteria > other Gammaproteobacteria > Pseudomonas)
Projected from a reference pathway through KEGG orthologs, so not all of it need apply to this organism.
Class: Metabolism > Xenobiotics biodegradation and metabolism

## Reactions
  Urea => CO2. Urea + H2O <=> CO2 + 2 Ammonia (R00131, EC 3.5.1.5). Catalysed by urease subunit alpha: ureC (PA4868); urease subunit beta: ureB (PA4867); urease subunit gamma: ureA (PA4865).
  Urea => Urea-1-carboxylate. ATP + Urea + HCO3- <=> ADP + Orthophosphate + Urea-1-carboxylate (R00774, EC 6.3.4.6). Catalysed by urea/guanidine carboxylase: PA0495.
  Urea => HCO3-. Urea + 2 H2O <=> HCO3- + 2 Ammonia (R13420, EC 3.5.1.5). Catalysed by urease subunit alpha: ureC; urease subunit beta: ureB; urease subunit gamma: ureA.
  ATP + Guanidine + HCO3- <=> ADP + Orthophosphate + Carboxyguanidine (R13626, EC 6.3.4.26). Catalysed by urea/guanidine carboxylase: PA0495.
